One subsystem of 1196186.3 (emmamglass/PATHGENN), a genome-scale metabolic model of Listeria monocytogenes serotype 1/2a str. 08-7669: 6 reactions and 5 genes.
The model file names no subsystems; reactions are grouped by the subsystem or pathway that their identifiers have in BiGG, VMH, KEGG or MetaCyc, so a group may be only a fragment of its pathway.
Gene identifiers with a prefix, such as dal:Dalk_2056, appear to be sequence matches in KEGG and can belong to other species.

1. Perillyl-alcohol:NAD+ oxidoreductase, EC 1.1.1.144
   Perillyl alcohol + NAD <=> Perillaldehyde + NADH + H+  (cytosol)
   Genes: ag:AAC25032

2. 4-isopropenyl-7-methyloxepan-2-one lactonohydrolase, EC 3.1.1.83
   (4S,7R)-4-Isopropenyl-7-methyl-2-oxo-oxepanone + H2O => (3S)-6-Hydroxy-3-isopropenyl-heptanoate + H+  (cytosol)
   Genes: dal:Dalk_2056 or lmoi:VV02_16325 or brc:BCCGELA001_30945

3. limonene,NADPH:oxygen oxidoreductase, EC 1.14.13.107
   (+)-Limonene + NADPH + O2 + H+ => Limonene oxide + H2O + NADP  (cytosol)
   Genes: thaa:CFI11_01855

4. (S)-limonene,NADH:oxygen oxidoreductase, EC 1.14.13.107
   NADH + O2 + H+ + Limonene => (4S)-Limonene-1,2-epoxide + H2O + NAD  (cytosol)
   Genes: thaa:CFI11_01855

5. Limonene 1,2-Monooxygenase, EC 1.14.13.107
   NADH + O2 + H+ + (+)-Limonene => H2O + NAD + Limonene oxide  (cytosol)
   Genes: thaa:CFI11_01855

6. (S)-limonene,NADPH:oxygen oxidoreductase, EC 1.14.13.107
   NADPH + O2 + H+ + Limonene => H2O + NADP + (4S)-Limonene-1,2-epoxide  (cytosol)
   Genes: thaa:CFI11_01855

Subsystem: Limonene and pinene degradation